UDP-N-acetyl-D-galactosamine biosynthesis II in Acidaminococcus fermentans DSM 20731
Subsystem of Generated by homology with MetaCyc database (JunGeng/Microbiota-D3), a genome-scale metabolic model of Acidaminococcus fermentans DSM 20731. It holds 4 reactions and 4 genes.

1. glucokinase;alpha-D-glucopyranose 6-kinase;ATP:D-glucose 6-phosphotransferase;hexokinase, EC 2.7.1.1, 2.7.1.2
   ATP + D-Glucose => ADP + D-glucose-6-phosphate + H+  (system)
   Genes: ACFER_RS02560

2. phosphohexose isomerase;phosphoglucose isomerase;glucose-6-phosphate isomerase;Glucose-6-phosphate isomerase;glucose 6-phosphate isomerase, EC 5.3.1.9
   D-glucose-6-phosphate <=> beta-D-fructofuranose 6-phosphate  (system)
   Genes: ACFER_RS03105

3. UDP-N-acetylglucosamine pyrophosphorylase;N-acetylglucosamine-1-phosphate uridylyltransferase;N-acetylglucosamine-1-phosphate uridyltransferase;UDP-N-acetylglucosamine diphosphorylase, EC 2.7.7.23
   N-acetyl-alpha-D-glucosamine 1-phosphate + H+ + UTP => diphosphate + UDP-N-acetyl-alpha-D-glucosamine  (system)
   Genes: glmU

4. UDP-N-acetylglucosamine C4-epimerase;UDP-N-acetylgalactosamine 4-epimerase;UDP-N-acetylglucosamine 4-epimerase;UDP-N-acetylglucosamine 4'-epimerase;UDP-N-acetyl-glucosamine 4-epimerase, EC 5.1.3.7
   UDP-N-acetyl-alpha-D-glucosamine <=> UDP-N-acetyl-alpha-D-galactosamine  (system)
   Genes: ACFER_RS05295

Genes: ACFER_RS02560, ACFER_RS05295, ACFER_RS03105, glmU